palmitate biosynthesis I (type I fatty acid synthase) in an organism or community that the file does not name
Subsystem of TRUNC_050 (petemeng/metagenomics-best-practices), a genome-scale metabolic model of an organism or community that the file does not name. It holds 40 reactions and 8 genes.

reaction | equation | compartment | EC | gene rule | PMID
rxn05322_c0: Butyryl-[acyl-carrier protein]:malonyl-CoA C-acyltransferase(decarboxylating, oxoacyl- and enoyl-reducing) | H+ + NADH + But-2-enoyl-[acyl-carrier protein] => NAD + Butyryl-ACP | cytosol | 2.3.1.85, 2.3.1.86 | TRUNC_050__k141_30242_2 or TRUNC_050__k141_45374_28 | -
rxn05346_c0: butyryl-[acyl-carrier protein]:malonyl-[acyl-carrier-protein] C-acyltransferase (decarboxylating) | H+ + Butyryl-ACP + Malonyl-acyl-carrierprotein- => CO2 + 3-Oxohexanoyl-[acp] + ACP | cytosol | 2.3.1.179, 2.3.1.41 | TRUNC_050__k141_30242_2 or TRUNC_050__k141_45374_15 or TRUNC_050__k141_45374_20 or TRUNC_050__k141_45374_28 or TRUNC_050__k141_50134_136 | -
rxn05337_c0: (3R)-3-Hydroxyhexanoyl-[acyl-carrier-protein]:NADP+ oxidoreductase | NADP + D-3-Hydroxyhexanoyl-[acp] <=> H+ + NADPH + 3-Oxohexanoyl-[acp] | cytosol | 2.3.1.85, 2.3.1.86 | TRUNC_050__k141_30242_2 or TRUNC_050__k141_45374_17 or TRUNC_050__k141_45374_28 | -
rxn05349_c0: acetyl-CoA:[acyl-carrier-protein] S-acetyltransferase | Acetyl-CoA + ACP <=> CoA + Acetyl-ACP | cytosol | 2.3.1.180 | TRUNC_050__k141_30242_2 or TRUNC_050__k141_45374_15 or TRUNC_050__k141_45374_28 | -
rxn05347_c0: Acyl-[acyl-carrier-protein]:malonyl-[acyl-carrier-protein] C-acyltransferase (decarboxylating) | H+ + Malonyl-acyl-carrierprotein- + Acetyl-ACP => CO2 + Acetoacetyl-ACP + ACP | cytosol | 2.3.1.179, 2.3.1.41 | TRUNC_050__k141_30242_2 or TRUNC_050__k141_45374_15 or TRUNC_050__k141_45374_20 or TRUNC_050__k141_45374_28 or TRUNC_050__k141_50134_136 | -
rxn05339_c0: (3R)-3-Hydroxybutanoyl-[acyl-carrier protein]:NADP+ oxidoreductase | NADP + (R)-3-Hydroxybutanoyl-[acyl-carrier protein] <=> H+ + NADPH + Acetoacetyl-ACP | cytosol | 2.3.1.85, 2.3.1.86 | TRUNC_050__k141_30242_2 or TRUNC_050__k141_45374_17 or TRUNC_050__k141_45374_28 | -
rxn05465_c0: Malonyl-CoA:[acyl-carrier-protein] S-malonyltransferase | Malonyl-CoA + ACP => CoA + Malonyl-acyl-carrierprotein- | cytosol | 2.3.1.85, 2.3.1.86 | TRUNC_050__k141_30242_2 or TRUNC_050__k141_45374_16 or TRUNC_050__k141_45374_28 | -
rxn05343_c0: Octanoyl-[acyl-carrier protein]:malonyl-[acyl-carrier-protein] C-acyltransferase (decarboxylating) | H+ + Octanoyl-ACP + Malonyl-acyl-carrierprotein- => CO2 + 3-oxodecanoyl-acp + ACP | cytosol | 2.3.1.179, 2.3.1.41 | TRUNC_050__k141_30242_2 or TRUNC_050__k141_45374_15 or TRUNC_050__k141_45374_20 or TRUNC_050__k141_45374_28 or TRUNC_050__k141_50134_136 | -
rxn05338_c0: (3R)-3-Hydroxydecanoyl-[acyl-carrier-protein]:NADP+ oxidoreductase | H+ + NADPH + 3-oxodecanoyl-acp => NADP + (R)-3-Hydroxydecanoyl-[acyl-carrier protein] | cytosol | 2.3.1.85, 2.3.1.86 | TRUNC_050__k141_30242_2 or TRUNC_050__k141_45374_17 or TRUNC_050__k141_45374_28 | -
rxn05333_c0: (3R)-3-Hydroxybutanoyl-[acyl-carrier-protein] hydro-lyase | (R)-3-Hydroxydecanoyl-[acyl-carrier protein] <=> H2O + (2E)-Decenoyl-[acp] | cytosol | 2.3.1.85, 2.3.1.86 | TRUNC_050__k141_30242_2 or TRUNC_050__k141_38121_33 or TRUNC_050__k141_45374_28 | -
rxn05327_c0: Decanoyl-[acyl-carrier protein]:malonyl-CoA C-acyltransferase(decarboxylating, oxoacyl- and enoyl-reducing) | H+ + NADH + (2E)-Decenoyl-[acp] => NAD + Decanoyl-ACP | cytosol | 2.3.1.85, 2.3.1.86 | TRUNC_050__k141_30242_2 or TRUNC_050__k141_45374_28 | -
rxn05348_c0: Decanoyl-[acyl-carrier protein]:malonyl-[acyl-carrier-protein] C-acyltransferase (decarboxylating) | H+ + Decanoyl-ACP + Malonyl-acyl-carrierprotein- => CO2 + 3-oxododecanoyl-acp + ACP | cytosol | 2.3.1.179, 2.3.1.41 | TRUNC_050__k141_30242_2 or TRUNC_050__k141_45374_15 or TRUNC_050__k141_45374_20 or TRUNC_050__k141_45374_28 or TRUNC_050__k141_50134_136 | -
rxn05340_c0: (3R)-3-Hydroxydodecanoyl-[acyl-carrier-protein]:NADP+ oxidoreductase | NADP + D-3-Hydroxydodecanoyl-[acp] <=> H+ + NADPH + 3-oxododecanoyl-acp | cytosol | 2.3.1.85, 2.3.1.86 | TRUNC_050__k141_30242_2 or TRUNC_050__k141_45374_17 or TRUNC_050__k141_45374_28 | -
rxn08433_c0: fatty-acyl-ACP hydrolase | H2O + Decanoyl-ACP => H+ + ACP + Decanoate | cytosol | 3.1.2.14 | - | -
rxn05356_c0: Decanoyl-[acyl-carrier protein]:malonyl-CoA C-acyltransferase(decarboxylating, oxoacyl- and enoyl-reducing and thioester-hydrolysing) | H+ + NADPH + (2E)-Decenoyl-[acp] => NADP + Decanoyl-ACP | cytosol | 2.3.1.85, 2.3.1.86 | TRUNC_050__k141_30242_2 or TRUNC_050__k141_45374_28 | -
rxn05344_c0: Tetradecanoyl-[acyl-carrier protein]:malonyl-[acyl-carrier-protein] C-acyltransferase (decarboxylating) | H+ + Myristoyl-ACP + Malonyl-acyl-carrierprotein- => CO2 + 3-oxohexadecanoyl-acp + ACP | cytosol | 2.3.1.179, 2.3.1.41 | TRUNC_050__k141_30242_2 or TRUNC_050__k141_45374_15 or TRUNC_050__k141_45374_20 or TRUNC_050__k141_45374_28 or TRUNC_050__k141_50134_136 | -
rxn05336_c0: (3R)-3-Hydroxypalmitoyl-[acyl-carrier-protein]:NADP+ oxidoreductase | NADP + R-3-hydroxypalmitoyl-acyl-carrierprotein- <=> H+ + NADPH + 3-oxohexadecanoyl-acp | cytosol | 2.3.1.85, 2.3.1.86 | TRUNC_050__k141_30242_2 or TRUNC_050__k141_45374_17 or TRUNC_050__k141_45374_28 | -
rxn05345_c0: dodecanoyl-[acyl-carrier-protein]:malonyl-[acyl-carrier-protein] C-acyltransferase (decarboxylating) | H+ + Dodecanoyl-ACP + Malonyl-acyl-carrierprotein- => CO2 + 3-oxotetradecanoyl-acp + ACP | cytosol | 2.3.1.179, 2.3.1.41 | TRUNC_050__k141_30242_2 or TRUNC_050__k141_45374_15 or TRUNC_050__k141_45374_20 or TRUNC_050__k141_45374_28 or TRUNC_050__k141_50134_136 | -
rxn05342_c0: (3R)-3-Hydroxytetradecanoyl-[acyl-carrier-protein]:NADP+ oxidoreductase | NADP + HMA <=> H+ + NADPH + 3-oxotetradecanoyl-acp | cytosol | 2.3.1.85, 2.3.1.86 | TRUNC_050__k141_30242_2 or TRUNC_050__k141_45374_17 or TRUNC_050__k141_45374_28 | -
rxn05350_c0: hexanoyl-[acyl-carrier protein]:malonyl-[acyl-carrier-protein] C-acyltransferase (decarboxylating) | H+ + Hexanoyl-ACP + Malonyl-acyl-carrierprotein- => CO2 + 3-oxooctanoyl-acp + ACP | cytosol | 2.3.1.179, 2.3.1.41 | TRUNC_050__k141_30242_2 or TRUNC_050__k141_45374_15 or TRUNC_050__k141_45374_20 or TRUNC_050__k141_45374_28 or TRUNC_050__k141_50134_136 | -
rxn05341_c0: (3R)-3-Hydroxyoctanoyl-[acyl-carrier-protein]:NADP+ oxidoreductase | NADP + (R)-3-Hydroxyoctanoyl-[acyl-carrier protein] <=> H+ + NADPH + 3-oxooctanoyl-acp | cytosol | 2.3.1.85, 2.3.1.86 | TRUNC_050__k141_30242_2 or TRUNC_050__k141_45374_17 or TRUNC_050__k141_45374_28 | -
rxn05324_c0: Dodecanoyl-[acyl-carrier protein]:malonyl-CoA C-acyltransferase(decarboxylating, oxoacyl- and enoyl-reducing) | H+ + NADH + (2E)-Dodecenoyl-[acp] => NAD + Dodecanoyl-ACP | cytosol | 2.3.1.85, 2.3.1.86 | TRUNC_050__k141_30242_2 or TRUNC_050__k141_45374_28 | -
rxn06556_c0: Dodecanoyl-[acyl-carrier-protein] hydrolase | H2O + Dodecanoyl-ACP => H+ + ACP + ddca | cytosol | 3.1.2.14 | - | -
rxn05330_c0: (3R)-3-Hydroxybutanoyl-[acyl-carrier-protein] hydro-lyase | D-3-Hydroxyhexanoyl-[acp] <=> H2O + (2E)-Hexenoyl-[acp] | cytosol | 2.3.1.85, 2.3.1.86 | TRUNC_050__k141_30242_2 or TRUNC_050__k141_38121_33 or TRUNC_050__k141_45374_28 | -
rxn05326_c0: Hexanoyl-[acyl-carrier protein]:malonyl-CoA C-acyltransferase(decarboxylating, oxoacyl- and enoyl-reducing) | H+ + NADH + (2E)-Hexenoyl-[acp] => NAD + Hexanoyl-ACP | cytosol | 2.3.1.85, 2.3.1.86 | TRUNC_050__k141_30242_2 or TRUNC_050__k141_45374_28 | -
rxn05357_c0: Hexanoyl-[acyl-carrier protein]:oxoacyl- and enoyl-reducing and thioester-hydrolysing) | H+ + NADPH + (2E)-Hexenoyl-[acp] => NADP + Hexanoyl-ACP | cytosol | 2.3.1.85, 2.3.1.86 | TRUNC_050__k141_30242_2 or TRUNC_050__k141_45374_28 | -
rxn05332_c0: (3R)-3-Hydroxypalmitoyl-[acyl-carrier-protein] hydro-lyase | R-3-hydroxypalmitoyl-acyl-carrierprotein- <=> H2O + (2E)-Hexadecenoyl-[acp] | cytosol | 2.3.1.85, 2.3.1.86 | TRUNC_050__k141_30242_2 or TRUNC_050__k141_38121_33 or TRUNC_050__k141_45374_28 | -
rxn05328_c0: Hexadecanoyl-[acyl-carrier protein]:malonyl-CoA C-acyltransferase(decarboxylating, oxoacyl- and enoyl-reducing) | H+ + NADH + (2E)-Hexadecenoyl-[acp] => NAD + hexadecanoyl-acp | cytosol | 2.3.1.85, 2.3.1.86 | TRUNC_050__k141_30242_2 or TRUNC_050__k141_45374_28 | -
rxn05354_c0: Hexadecanoyl-[acyl-carrier protein:malonyl-CoA C-acyltransferase(decarboxylating, oxoacyl- and enoyl-reducing and thioester-hydrolysing) | H+ + NADPH + (2E)-Hexadecenoyl-[acp] => NADP + hexadecanoyl-acp | cytosol | 2.3.1.85, 2.3.1.86 | TRUNC_050__k141_30242_2 or TRUNC_050__k141_45374_28 | -
rxn05334_c0: (3R)-3-Hydroxybutanoyl-[acyl-carrier-protein] hydro-lyase | (R)-3-Hydroxyoctanoyl-[acyl-carrier protein] => H2O + (2E)-Octenoyl-[acp] | cytosol | 2.3.1.85, 2.3.1.86 | TRUNC_050__k141_30242_2 or TRUNC_050__k141_38121_33 or TRUNC_050__k141_45374_28 | -
rxn05325_c0: Octanoyl-[acyl-carrier protein]:malonyl-CoA C-acyltransferase(decarboxylating, oxoacyl- and enoyl-reducing) | H+ + NADH + (2E)-Octenoyl-[acp] => NAD + Octanoyl-ACP | cytosol | 2.3.1.85, 2.3.1.86 | TRUNC_050__k141_30242_2 or TRUNC_050__k141_45374_28 | -
rxn08438_c0: fatty-acyl-ACP hydrolase | H2O + Octanoyl-ACP => H+ + ACP + octanoate | cytosol | 3.1.2.14 | - | -
rxn05352_c0: Octanoyl-[acyl-carrier protein]:malonyl-CoA C-acyltransferase(decarboxylating, oxoacyl- and enoyl-reducing and thioester-hydrolysing) | H+ + NADPH + (2E)-Octenoyl-[acp] => NADP + Octanoyl-ACP | cytosol | 2.3.1.85, 2.3.1.86 | TRUNC_050__k141_30242_2 or TRUNC_050__k141_45374_28 | -
rxn05335_c0: (3R)-3-Hydroxypalmitoyl-[acyl-carrier-protein] hydro-lyase | HMA <=> H2O + (2E)-Tetradecenoyl-[acp] | cytosol | 2.3.1.85, 2.3.1.86 | TRUNC_050__k141_30242_2 or TRUNC_050__k141_38121_33 or TRUNC_050__k141_45374_28 | -
rxn05323_c0: Tetradecanoyl-[acyl-carrier protein]:malonyl-CoA C-acyltransferase(decarboxylating, oxoacyl- and enoyl-reducing) | H+ + NADH + (2E)-Tetradecenoyl-[acp] => NAD + Myristoyl-ACP | cytosol | 2.3.1.85, 2.3.1.86 | TRUNC_050__k141_30242_2 or TRUNC_050__k141_45374_28 | -
rxn08434_c0: fatty-acyl-ACP hydrolase | H2O + Myristoyl-ACP => H+ + ACP + Myristic acid | cytosol | 3.1.2.14 | - | -
rxn05351_c0: Tetradecanoyl-[acyl-carrier protein]:malonyl-CoA C-acyltransferase(decarboxylating, oxoacyl- and enoyl-reducing and thioester-hydrolysing) | H+ + NADPH + (2E)-Tetradecenoyl-[acp] => NADP + Myristoyl-ACP | cytosol | 2.3.1.85, 2.3.1.86 | TRUNC_050__k141_30242_2 or TRUNC_050__k141_45374_28 | -
rxn05355_c0: Dodecanoyl-[acyl-carrier protein]: malonyl-CoA C-acyltransferase(decarboxylating, oxoacyl- and enoyl-reducing and thioester-hydrolysing) | H+ + NADPH + (2E)-Dodecenoyl-[acp] => NADP + Dodecanoyl-ACP | cytosol | 2.3.1.85, 2.3.1.86 | TRUNC_050__k141_30242_2 or TRUNC_050__k141_45374_28 | -
rxn09456_c0: fatty-acyl-ACP hydrolase | H2O + Octadecanoyl-ACP => H+ + ACP + ocdca | cytosol | 3.1.2.14 | - | -
rxn34724_c0: RXN-9548 | H2O + Stearoyl-[acyl-carrier protein] => H+ + ACP + ocdca | cytosol | 3.1.2.14 | - | -